Phosphonate and phosphinate metabolism - Bacillus cereus E33L
KEGG pathway bcz00440
Organism: Bacillus cereus E33L (Prokaryotes > Bacteria > Bacilli > Bacillus)
The steps and any description are KEGG's general ones. This genome's genes are matched to them by orthology.
Class: Metabolism > Metabolism of other amino acids

## Reactions
Phosphonoacetaldehyde => Acetaldehyde. Phosphonoacetaldehyde + H2O <=> Acetaldehyde + Orthophosphate (R00747, EC 3.11.1.1). Catalysed by phosphonoacetaldehyde hydrolase: phnX (BCE33L1217).
2-Aminoethylphosphonate => Phosphonoacetaldehyde. 2-Aminoethylphosphonate + Pyruvate <=> Phosphonoacetaldehyde + L-Alanine (R04152, EC 2.6.1.37). Catalysed by 2-aminoethylphosphonate-pyruvate transaminase: phnW (BCE33L1218).
